HealthyGEM (ssbio/Alveolar-Macrophage): Galactose metabolism
Organism: Homo sapiens
18 reactions and 23 genes.

1. MAR04130, EC 2.7.1.6
   ATP + galactose => ADP + alpha-D-galactose-1-phosphate + H+  (cytosol)
   Genes: GALK1 or GALK2

2. UDP-glucose:alpha-D-galactose-1-phosphate uridylyltransferase (MAR04131), EC 2.7.7.12
   glucose-1-phosphate + UDP-galactose <=> alpha-D-galactose-1-phosphate + UDP-glucose  (cytosol)
   Genes: GALT

3. UTP:alpha-D-galactose-1-phosphate uridylyltransferase (MAR08767), EC 2.7.7.12
   alpha-D-galactose-1-phosphate + H+ + UTP => PPi + UDP-galactose  (cytosol)
   Genes: GALT

4. UDP-glucose 4-epimerase (MAR04128), EC 5.1.3.2
   UDP-galactose <=> UDP-glucose  (cytosol)
   Genes: GALE
   Evidence: PMID 191453, 845161

5. UDP-glucose:alpha-D-galactose-1-phosphate uridylyltransferase (MAR04132), EC 2.7.7.12
   galactose-1-phosphate + UDP-glucose => glucose-1-phosphate + UDP-galactose  (cytosol)
   Genes: GALT
   Evidence: PMID 10993714

6. UTP:alpha-D-glucose-1-phosphate uridylyltransferase (MAR03944), EC 2.7.7.9
   glucose-1-phosphate + H+ + UTP => PPi + UDP-glucose  (cytosol)
   Genes: UGP2
   Evidence: PMID 223665, 4433565, 4436332, 6318818, 6320876, 8612650

7. sucrose glucohydrolase (MAR04303), EC 3.2.1.10, 3.2.1.20, 3.2.1.48
   H2O + sucrose => fructose + glucose  (extracellular)
   Genes: SI or GAA or MGAM
   Evidence: PMID 12055199

8. ATP:alpha-D-galactose 1-phosphotransferase (MAR04414), EC 2.7.1.6
   ATP + galactose => ADP + galactose-1-phosphate + H+  (cytosol)
   Genes: GALK1 or GALK2
   Evidence: PMID 8908517

9. Galactosylglycerol galactohydrolase (MAR04416), EC 3.2.1.22, 3.2.1.23
   galactosylglycerol + H2O => galactose + glycerol  (extracellular)
   Genes: GLA or GLB1
   Evidence: PMID 3569296

10. UDP-alpha-D-galactose:D-glucose 4-beta-D-galactosyltransferase (MAR07674), EC 2.4.1.22
   glucose + UDP-galactose => H+ + lactose + UDP  (Golgi apparatus)
   Genes: B4GALT1 or B4GALT2 or LALBA

11. ATP:D-tagatose 6-phosphotransferase (MAR08761), EC 2.7.1.3
   ATP + D-tagatose => ADP + D-tagatose-6-phosphate + H+  (cytosol)
   Genes: KHK

12. CTP:D-tagatose 6-phosphate 1-phosphotransferase (MAR04774), EC 2.7.1.11
   CDP + H+ + tagatose-1,6-bisphosphate <=> CTP + D-tagatose-6-phosphate  (cytosol)
   Genes: PFKP or PFKL or PFKM
   Evidence: PMID 131802, 1810251, 193556, 2987258, 6091737

13. ITP:D-tagatose 6-phosphate 1-phosphotransferase (MAR04775), EC 2.7.1.11
   D-tagatose-6-phosphate + ITP <=> H+ + IDP + tagatose-1,6-bisphosphate  (cytosol)
   Genes: PFKP or PFKL or PFKM
   Evidence: PMID 131802, 1810251

14. MAR08762, EC 4.1.2.13
   D-tagatose-6-phosphate <=> DHAP + glyceraldehyde  (cytosol)
   Genes: ALDOC or ALDOB or ALDOA

15. D-Tagatose 1-Phosphate D-Glyceraldehyde-3-Phosphate-Lyase (MAR01038), EC 4.1.2.13
   D-Tagatose 1-Phosphate <=> DHAP + glyceraldehyde  (cytosol)
   Genes: ALDOB
   Evidence: PMID 2996495, 6284103, 6298387

16. MAR08764, EC 3.2.1.108
   H2O + lactose => galactose + glucose  (lysosome)
   Genes: LCT

17. galactitol:NADP+ 1-oxidoreductase (MAR08766), EC 1.1.1.21
   galactose + H+ + NADPH <=> galactitol + NADP+  (cytosol)
   Genes: AKR1B1 or AKR1B10

18. Ketohexokinase (D-Tagatose) (MAR01472), EC 2.7.1.3
   ATP + D-tagatose => ADP + H+ + D-Tagatose 1-Phosphate  (cytosol)
   Genes: KHK
   Evidence: PMID 2996495, 6284103, 6298387